# Cardiolipin Biosynthesis CL(13:0/a-13:0/i-17:0/25:0) (SMP0196377)

Organism: Homo sapiens
Category: Metabolite Pathway / Metabolic

## Summary
Cardiolipin (CL) is an important component of the inner mitochondrial membrane where it constitutes about 20% of the total lipid composition. It is essential for the optimal function of numerous enzymes that are involved in mitochondrial energy metabolism (Wikipedia). Cardiolipin biosynthesis occurs mainly in the mitochondria, but there also exists an alternative synthesis route for CDP-diacylglycerol that takes place in the endoplasmic reticulum. This second route may supplement this pathway. All membrane-localized enzymes are coloured dark green in the image. First, dihydroxyacetone phosphate (or glycerone phosphate) from glycolysis is used by the cytosolic enzyme glycerol-3-phosphate dehydrogenase [NAD(+)] to synthesize sn-glycerol 3-phosphate. Second, the mitochondrial outer membrane enzyme glycerol-3-phosphate acyltransferase esterifies an acyl-group to the sn-1 position of sn-glycerol 3-phosphate to form 1-acyl-sn-glycerol 3-phosphate (lysophosphatidic acid or LPA). Third, the enzyme 1-acyl-sn-glycerol-3-phosphate acyltransferase converts LPA into phosphatidic acid (PA or 1,2-diacyl-sn-glycerol 3-phosphate) by esterifying an acyl-group to the sn-2 position of the glycerol backbone. PA is then transferred to the inner mitochondrial membrane to continue cardiolipin synthesis. Fourth, magnesium-dependent phosphatidate cytidylyltransferase catalyzes the conversion of PA into CDP-diacylglycerol. Fifth, CDP-diacylglycerol--glycerol-3-phosphate 3-phosphatidyltransferase synthesizes phosphatidylglycerophosphate (PGP). Sixth, phosphatidylglycerophosphatase and protein-tyrosine phosphatase dephosphorylates PGP to form phosphatidylglycerol (PG). Last, cardiolipin synthase catalyzes the synthesis of cardiolipin by transferring a phosphatidyl group from a second CDP-diacylglycerol to PG. It requires a divalent metal cation cofactor.

## References
PMID 16678169, PMID 21173190, PMID 22409430, PMID 18238778, PMID 16460752, PMID 24549054, PMID 7772607, PMID 14702039, PMID 17974005